Fatty acid synthesis in Escherichia coli DEC3B
Subsystem of AGORA2 Escherichia coli DEC3B, a genome-scale metabolic model of Escherichia coli DEC3B, version 2.01. It holds 132 reactions and 13 genes.

1. 10-methyl-trans-undec-2-enoyl-ACPNAD+ oxidoreductase (A-specific) (EAR10M11x), EC 1.3.1.9
   10-methyl-trans-undec-2-enoyl-ACP + proton + Nicotinamide adenine dinucleotide - reduced → 10-methyl-undecanoyl-ACP + Nicotinamide adenine dinucleotide  (cytosol)
   Genes: BE79_RS15325

2. 10-methyl-undecanoyl-ACPmalonyl-[acyl-carrier-protein] C-acyltransferase (decarboxylating) (3OAS10M11), EC 2.3.1.41
   10-methyl-undecanoyl-ACP + proton + Malonyl-[acyl-carrier protein] → 12-methyl-3-oxo-tridecanoyl-ACP + acyl carrier protein + Carbon dioxide  (cytosol)
   Genes: (BE79_RS18820 or BE79_RS18485) and BE79_RS18505

3. 12-methyl-3-oxo-tridecanoyl-ACPNADP+ oxidoreductase (3OAR12M13), EC 1.1.1.100
   12-methyl-3-oxo-tridecanoyl-ACP + proton + Nicotinamide adenine dinucleotide phosphate - reduced ⇌ 12-methyl-3-hydroxy-tridecanoyl-ACP + Nicotinamide adenine dinucleotide phosphate  (cytosol)
   Genes: BE79_RS18495 or BE79_RS18840

4. Fatty-acyl-ACP synthase (n-C14:0ACP), reversed (FAS140ACPrev)
   acyl carrier protein + Carbon dioxide + Water + Myristoyl-ACP (n-C14:0ACP) + 2 Nicotinamide adenine dinucleotide phosphate → Dodecanoyl-ACP (n-C12:0ACP) + 3 proton + Malonyl-[acyl-carrier protein] + 2 Nicotinamide adenine dinucleotide phosphate - reduced  (cytosol)

5. 3-oxoacyl-[acyl-carrier-protein] synthase (n-C14:0) (3OAS140), EC 2.3.1.41
   Dodecanoyl-ACP (n-C12:0ACP) + proton + Malonyl-[acyl-carrier protein] → 3-Oxotetradecanoyl-[acyl-carrier protein] + acyl carrier protein + Carbon dioxide  (cytosol)
   Genes: (BE79_RS18505 and (BE79_RS18820 or BE79_RS18485)) or BE79_RS10805

6. 3-oxoacyl-[acyl-carrier-protein] reductase (n-C14:0) (3OAR140), EC 1.1.1.100
   3-Oxotetradecanoyl-[acyl-carrier protein] + proton + Nicotinamide adenine dinucleotide phosphate - reduced ⇌ (R)-3-Hydroxytetradecanoyl-[acyl-carrier protein] + Nicotinamide adenine dinucleotide phosphate  (cytosol)
   Genes: BE79_RS18495 or BE79_RS18840

7. 3-hydroxyacyl-[acyl-carrier-protein] dehydratase (n-C14:0) (3HAD140), EC 4.2.1.59
   (R)-3-Hydroxytetradecanoyl-[acyl-carrier protein] → Water + trans-Tetradec-2-enoyl-[acyl-carrier protein]  (cytosol)

8. enoyl-[acyl-carrier-protein] reductase (NADH) (n-C14:0) (EAR140x), EC 1.3.1.9
   proton + Nicotinamide adenine dinucleotide - reduced + trans-Tetradec-2-enoyl-[acyl-carrier protein] → Myristoyl-ACP (n-C14:0ACP) + Nicotinamide adenine dinucleotide  (cytosol)
   Genes: BE79_RS15325

9. 3-oxoacyl-[acyl-carrier-protein] synthase (n-C16:0) (3OAS160), EC 2.3.1.41
   proton + Malonyl-[acyl-carrier protein] + Myristoyl-ACP (n-C14:0ACP) → 3-Oxohexadecanoyl-[acyl-carrier protein] + acyl carrier protein + Carbon dioxide  (cytosol)
   Genes: ((BE79_RS18485 or BE79_RS18820) and BE79_RS18505) or BE79_RS10805

10. 3-oxoacyl-[acyl-carrier-protein] reductase (n-C16:0) (3OAR160), EC 1.1.1.100
   3-Oxohexadecanoyl-[acyl-carrier protein] + proton + Nicotinamide adenine dinucleotide phosphate - reduced ⇌ R-3-hydroxypalmitoyl-[acyl-carrier protein] + Nicotinamide adenine dinucleotide phosphate  (cytosol)
   Genes: BE79_RS18840 or BE79_RS18495

11. 3-hydroxyacyl-[acyl-carrier-protein] dehydratase (n-C16:0) (3HAD160), EC 4.2.1.59
   R-3-hydroxypalmitoyl-[acyl-carrier protein] → Water + trans-Hexadec-2-enoyl-[acyl-carrier protein]  (cytosol)

12. enoyl-[acyl-carrier-protein] reductase (NADH) (n-C16:0) (EAR160x), EC 1.3.1.9
   proton + Nicotinamide adenine dinucleotide - reduced + trans-Hexadec-2-enoyl-[acyl-carrier protein] → Nicotinamide adenine dinucleotide + Palmitoyl-ACP (n-C16:0ACP)  (cytosol)
   Genes: BE79_RS15325

13. 3-oxoacyl-[acyl-carrier-protein] synthase (n-C18:0) (3OAS180), EC 2.3.1.41
   proton + Malonyl-[acyl-carrier protein] + Palmitoyl-ACP (n-C16:0ACP) → 3-Oxooctadecanoyl-[acyl-carrier protein] + acyl carrier protein + Carbon dioxide  (cytosol)
   Genes: (BE79_RS18820 or BE79_RS18485) and BE79_RS18505

14. 3-oxoacyl-[acyl-carrier-protein] reductase (n-C18:0) (3OAR180), EC 1.1.1.100
   3-Oxooctadecanoyl-[acyl-carrier protein] + proton + Nicotinamide adenine dinucleotide phosphate - reduced ⇌ (R)-3-Hydroxyoctadecanoyl-[acyl-carrier protein] + Nicotinamide adenine dinucleotide phosphate  (cytosol)
   Genes: BE79_RS18495 or BE79_RS18840

15. 3-hydroxyacyl-[acyl-carrier-protein] dehydratase (n-C18:0) (3HAD180), EC 4.2.1.59
   (R)-3-Hydroxyoctadecanoyl-[acyl-carrier protein] → Water + trans-octadec-2-enoyl-[acyl-carrier protein]  (cytosol)

16. enoyl-[acyl-carrier-protein] reductase (NADH) (n-C18:0) (EAR180x), EC 1.3.1.9
   proton + Nicotinamide adenine dinucleotide - reduced + trans-octadec-2-enoyl-[acyl-carrier protein] → Nicotinamide adenine dinucleotide + Octadecanoyl-ACP (n-C18:0ACP)  (cytosol)
   Genes: BE79_RS15325

17. 3-oxoacyl-[acyl-carrier-protein] synthase (n-C10:0) (3OAS100), EC 2.3.1.41
   proton + Malonyl-[acyl-carrier protein] + Octanoyl-ACP (n-C8:0ACP) → 3-Oxodecanoyl-[acyl-carrier protein] + acyl carrier protein + Carbon dioxide  (cytosol)
   Genes: ((BE79_RS18820 or BE79_RS18485) and BE79_RS18505) or BE79_RS10805

18. 3-oxoacyl-[acyl-carrier-protein] reductase (n-C10:0) (3OAR100), EC 1.1.1.100
   3-Oxodecanoyl-[acyl-carrier protein] + proton + Nicotinamide adenine dinucleotide phosphate - reduced ⇌ (R)-3-Hydroxydecanoyl-[acyl-carrier protein] + Nicotinamide adenine dinucleotide phosphate  (cytosol)
   Genes: BE79_RS18495 or BE79_RS18840

19. 3-hydroxyacyl-[acyl-carrier-protein] dehydratase (n-C10:0) (3HAD100), EC 4.2.1.59
   (R)-3-Hydroxydecanoyl-[acyl-carrier protein] → Water + trans-Dec-2-enoyl-[acyl-carrier protein]  (cytosol)

20. enoyl-[acyl-carrier-protein] reductase (NADH) (n-C10:0) (EAR100x), EC 1.3.1.9
   proton + Nicotinamide adenine dinucleotide - reduced + trans-Dec-2-enoyl-[acyl-carrier protein] → Decanoyl-ACP (n-C10:0ACP) + Nicotinamide adenine dinucleotide  (cytosol)
   Genes: BE79_RS15325

21. 3-oxoacyl-[acyl-carrier-protein] synthase (n-C12:0) (3OAS120), EC 2.3.1.41
   Decanoyl-ACP (n-C10:0ACP) + proton + Malonyl-[acyl-carrier protein] → 3-Oxododecanoyl-[acyl-carrier protein] + acyl carrier protein + Carbon dioxide  (cytosol)
   Genes: ((BE79_RS18485 or BE79_RS18820) and BE79_RS18505) or BE79_RS10805

22. 3-oxoacyl-[acyl-carrier-protein] reductase (n-C12:0) (3OAR120), EC 1.1.1.100
   3-Oxododecanoyl-[acyl-carrier protein] + proton + Nicotinamide adenine dinucleotide phosphate - reduced ⇌ (R)-3-Hydroxydodecanoyl-[acyl-carrier protein] + Nicotinamide adenine dinucleotide phosphate  (cytosol)
   Genes: BE79_RS18840 or BE79_RS18495

23. 3-hydroxyacyl-[acyl-carrier-protein] dehydratase (n-C12:0) (3HAD120), EC 4.2.1.59
   (R)-3-Hydroxydodecanoyl-[acyl-carrier protein] → Water + trans-Dodec-2-enoyl-[acyl-carrier protein]  (cytosol)

24. enoyl-[acyl-carrier-protein] reductase (NADH) (n-C12:0) (EAR120x), EC 1.3.1.9
   proton + Nicotinamide adenine dinucleotide - reduced + trans-Dodec-2-enoyl-[acyl-carrier protein] → Dodecanoyl-ACP (n-C12:0ACP) + Nicotinamide adenine dinucleotide  (cytosol)
   Genes: BE79_RS15325

25. 10-methyl-dodecanoyl-ACPmalonyl-[acyl-carrier-protein] C-acyltransferase (decarboxylating) (3OAS10M12), EC 2.3.1.41
   10-methyl-dodecanoyl-ACP + proton + Malonyl-[acyl-carrier protein] → 12-methyl-3-oxo-tetra-decanoyl-ACP + acyl carrier protein + Carbon dioxide  (cytosol)
   Genes: BE79_RS18505 and (BE79_RS18485 or BE79_RS18820)

26. 12-methyl-3-oxo-tetra-decanoyl-ACPNADP+ oxidoreductase (3OAR12M14), EC 1.1.1.100
   12-methyl-3-oxo-tetra-decanoyl-ACP + proton + Nicotinamide adenine dinucleotide phosphate - reduced ⇌ 12-methyl-3-hydroxy-tetra-decanoyl-ACP + Nicotinamide adenine dinucleotide phosphate  (cytosol)
   Genes: BE79_RS18495 or BE79_RS18840

27. 12-methyl-3-hydroxy-tetra-decanoyl-ACP hydro-lyase (3HAD12M14), EC 4.2.1.59
   12-methyl-3-hydroxy-tetra-decanoyl-ACP → 12-methyl-trans-tetra-dec-2-enoyl-ACP + Water  (cytosol)

28. 12-methyl-trans-tetra-dec-2-enoyl-ACPNAD+ oxidoreductase (A-specific) (EAR12M14x), EC 1.3.1.9
   12-methyl-trans-tetra-dec-2-enoyl-ACP + proton + Nicotinamide adenine dinucleotide - reduced → 12-methyl-tetra-decanoyl-ACP + Nicotinamide adenine dinucleotide  (cytosol)
   Genes: BE79_RS15325

29. 12-methyl-tetra-decanoyl-ACPmalonyl-[acyl-carrier-protein] C-acyltransferase (decarboxylating) (3OAS12M14), EC 2.3.1.41
   12-methyl-tetra-decanoyl-ACP + proton + Malonyl-[acyl-carrier protein] → 14-methyl-3-oxo-hexa-decanoyl-ACP + acyl carrier protein + Carbon dioxide  (cytosol)
   Genes: BE79_RS18505 and (BE79_RS18485 or BE79_RS18820)

30. 14-methyl-3-oxo-hexa-decanoyl-ACPNADP+ oxidoreductase (3OAR14M16), EC 1.1.1.100
   14-methyl-3-oxo-hexa-decanoyl-ACP + proton + Nicotinamide adenine dinucleotide phosphate - reduced ⇌ 14-methyl-3-hydroxy-hexa-decanoyl-ACP + Nicotinamide adenine dinucleotide phosphate  (cytosol)
   Genes: BE79_RS18840 or BE79_RS18495

31. 14-methyl-3-hydroxy-hexa-decanoyl-ACP hydro-lyase (3HAD14M16), EC 4.2.1.59
   14-methyl-3-hydroxy-hexa-decanoyl-ACP → 14-methyl-trans-hexa-dec-2-enoyl-ACP + Water  (cytosol)

32. 14-methyl-trans-hexa-dec-2-enoyl-ACPNAD+ oxidoreductase (A-specific) (EAR14M16x), EC 1.3.1.9
   14-methyl-trans-hexa-dec-2-enoyl-ACP + proton + Nicotinamide adenine dinucleotide - reduced → 14-methyl-hexa-decanoyl-ACP + Nicotinamide adenine dinucleotide  (cytosol)
   Genes: BE79_RS15325

33. 11-methyl-dodecanoyl-ACPmalonyl-[acyl-carrier-protein] C-acyltransferase (decarboxylating) (3OAS11M12), EC 2.3.1.41
   11-methyl-dodecanoyl-ACP + proton + Malonyl-[acyl-carrier protein] → 13-methyl-3-oxo-tetra-decanoyl-ACP + acyl carrier protein + Carbon dioxide  (cytosol)
   Genes: BE79_RS18505 and (BE79_RS18485 or BE79_RS18820)

34. 13-methyl-3-oxo-tetra-decanoyl-ACPNADP+ oxidoreductase (3OAR13M14), EC 1.1.1.100
   13-methyl-3-oxo-tetra-decanoyl-ACP + proton + Nicotinamide adenine dinucleotide phosphate - reduced ⇌ 13-methyl-3-hydroxy-tetra-decanoyl-ACP + Nicotinamide adenine dinucleotide phosphate  (cytosol)
   Genes: BE79_RS18495 or BE79_RS18840

35. 13-methyl-3-hydroxy-tetra-decanoyl-ACP hydro-lyase (3HAD13M14), EC 4.2.1.59
   13-methyl-3-hydroxy-tetra-decanoyl-ACP → 13-methyl-trans-tetra-dec-2-enoyl-ACP + Water  (cytosol)

36. 13-methyl-trans-tetra-dec-2-enoyl-ACPNAD+ oxidoreductase (A-specific) (EAR13M14x), EC 1.3.1.9
   13-methyl-trans-tetra-dec-2-enoyl-ACP + proton + Nicotinamide adenine dinucleotide - reduced → 13-methyl-tetra-decanoyl-ACP + Nicotinamide adenine dinucleotide  (cytosol)
   Genes: BE79_RS15325

37. 13-methyl-tetra-decanoyl-ACPmalonyl-[acyl-carrier-protein] C-acyltransferase (decarboxylating) (3OAS13M14), EC 2.3.1.41
   13-methyl-tetra-decanoyl-ACP + proton + Malonyl-[acyl-carrier protein] → 15-methyl-3-oxo-hexa-decanoyl-ACP + acyl carrier protein + Carbon dioxide  (cytosol)
   Genes: (BE79_RS18820 or BE79_RS18485) and BE79_RS18505

38. 15-methyl-3-oxo-hexa-decanoyl-ACPNADP+ oxidoreductase (3OAR15M16), EC 1.1.1.100
   15-methyl-3-oxo-hexa-decanoyl-ACP + proton + Nicotinamide adenine dinucleotide phosphate - reduced ⇌ 15-methyl-3-hydroxy-hexa-decanoyl-ACP + Nicotinamide adenine dinucleotide phosphate  (cytosol)
   Genes: BE79_RS18495 or BE79_RS18840

39. 15-methyl-3-hydroxy-hexa-decanoyl-ACP hydro-lyase (3HAD15M16), EC 4.2.1.59
   15-methyl-3-hydroxy-hexa-decanoyl-ACP → 15-methyl-trans-hexa-dec-2-enoyl-ACP + Water  (cytosol)

40. 15-methyl-trans-hexa-dec-2-enoyl-ACPNAD+ oxidoreductase (A-specific) (EAR15M16x), EC 1.3.1.9
   15-methyl-trans-hexa-dec-2-enoyl-ACP + proton + Nicotinamide adenine dinucleotide - reduced → 15-methyl-hexa-decanoyl-ACP + Nicotinamide adenine dinucleotide  (cytosol)
   Genes: BE79_RS15325

41. 12-methyl-tridecanoyl-ACPmalonyl-[acyl-carrier-protein] C-acyltransferase (decarboxylating) (3OAS12M13), EC 2.3.1.41
   12-methyl-tridecanoyl-ACP + proton + Malonyl-[acyl-carrier protein] → 14-methyl-3-oxo-pentadecanoyl-ACP + acyl carrier protein + Carbon dioxide  (cytosol)
   Genes: BE79_RS18505 and (BE79_RS18820 or BE79_RS18485)

42. 14-methyl-3-oxo-pentadecanoyl-ACPNADP+ oxidoreductase (3OAR14M15), EC 1.1.1.100
   14-methyl-3-oxo-pentadecanoyl-ACP + proton + Nicotinamide adenine dinucleotide phosphate - reduced ⇌ 14-methyl-3-hydroxy-pentadecanoyl-ACP + Nicotinamide adenine dinucleotide phosphate  (cytosol)
   Genes: BE79_RS18840 or BE79_RS18495

43. 2-methylpropionyl-ACPmalonyl-[acyl-carrier-protein] C-acyltransferase (decarboxylating) (3OAS2M3), EC 2.3.1.41
   2-methylpropionyl-ACP,isobutyryl-ACP + proton + Malonyl-[acyl-carrier protein] → 4-methyl-3-oxo-pentanoyl-ACP + acyl carrier protein + Carbon dioxide  (cytosol)
   Genes: BE79_RS18505 and (BE79_RS18820 or BE79_RS18485)

44. 4-methyl-3-oxo-pentanoyl-ACPNADP+ oxidoreductase (3OAR4M5), EC 1.1.1.100
   4-methyl-3-oxo-pentanoyl-ACP + proton + Nicotinamide adenine dinucleotide phosphate - reduced ⇌ 4-methyl-3-hydroxy-pentanoyl-ACP + Nicotinamide adenine dinucleotide phosphate  (cytosol)
   Genes: BE79_RS18495 or BE79_RS18840

45. 3-methylbutanoyl-ACPmalonyl-[acyl-carrier-protein] C-acyltransferase (decarboxylating) (3OAS3M4), EC 2.3.1.41
   3-methylbutanoyl-ACP,isovaleryl-ACP + proton + Malonyl-[acyl-carrier protein] → 5-methyl-3-oxo-hexanoyl-ACP + acyl carrier protein + Carbon dioxide  (cytosol)
   Genes: BE79_RS18505 and (BE79_RS18485 or BE79_RS18820)

46. 5-methyl-3-oxo-hexanoyl-ACPNADP+ oxidoreductase (3OAR5M6), EC 1.1.1.100
   5-methyl-3-oxo-hexanoyl-ACP + proton + Nicotinamide adenine dinucleotide phosphate - reduced ⇌ 5-methyl-3-hydroxy-hexanoyl-ACP + Nicotinamide adenine dinucleotide phosphate  (cytosol)
   Genes: BE79_RS18495 or BE79_RS18840

47. 5-methyl-3-hydroxy-hexanoyl-ACP hydro-lyase (3HAD5M6), EC 4.2.1.59
   5-methyl-3-hydroxy-hexanoyl-ACP → 5-methyl-trans-hex-2-enoyl-ACP + Water  (cytosol)

48. 5-methyl-trans-hex-2-enoyl-ACPNAD+ oxidoreductase (A-specific) (EAR5M6x), EC 1.3.1.9
   5-methyl-trans-hex-2-enoyl-ACP + proton + Nicotinamide adenine dinucleotide - reduced → 5-methyl-hexanoyl-ACP + Nicotinamide adenine dinucleotide  (cytosol)
   Genes: BE79_RS15325

49. 5-methyl-hexanoyl-ACPmalonyl-[acyl-carrier-protein] C-acyltransferase (decarboxylating) (3OAS5M6), EC 2.3.1.41
   5-methyl-hexanoyl-ACP + proton + Malonyl-[acyl-carrier protein] → 7-methyl-3-oxo-octanoyl-ACP + acyl carrier protein + Carbon dioxide  (cytosol)
   Genes: (BE79_RS18820 or BE79_RS18485) and BE79_RS18505

50. 7-methyl-3-oxo-octanoyl-ACPNADP+ oxidoreductase (3OAR7M8), EC 1.1.1.100
   7-methyl-3-oxo-octanoyl-ACP + proton + Nicotinamide adenine dinucleotide phosphate - reduced ⇌ 7-methyl-3-hydroxy-octanoyl-ACP + Nicotinamide adenine dinucleotide phosphate  (cytosol)
   Genes: BE79_RS18495 or BE79_RS18840

51. 7-methyl-3-hydroxy-octanoyl-ACP hydro-lyase (3HAD7M8), EC 4.2.1.59
   7-methyl-3-hydroxy-octanoyl-ACP → 7-methyl-trans-oct-2-enoyl-ACP + Water  (cytosol)

52. 7-methyl-trans-oct-2-enoyl-ACPNAD+ oxidoreductase (A-specific) (EAR7M8x), EC 1.3.1.9
   7-methyl-trans-oct-2-enoyl-ACP + proton + Nicotinamide adenine dinucleotide - reduced → 7-methyl-octanoyl-ACP + Nicotinamide adenine dinucleotide  (cytosol)
   Genes: BE79_RS15325

53. 7-methyl-octanoyl-ACPmalonyl-[acyl-carrier-protein] C-acyltransferase (decarboxylating) (3OAS7M8), EC 2.3.1.41
   7-methyl-octanoyl-ACP + proton + Malonyl-[acyl-carrier protein] → 9-methyl-3-oxo-decanoyl-ACP + acyl carrier protein + Carbon dioxide  (cytosol)
   Genes: (BE79_RS18485 or BE79_RS18820) and BE79_RS18505

54. 9-methyl-3-oxo-decanoyl-ACPNADP+ oxidoreductase (3OAR9M10), EC 1.1.1.100
   9-methyl-3-oxo-decanoyl-ACP + proton + Nicotinamide adenine dinucleotide phosphate - reduced ⇌ 9-methyl-3-hydroxy-decanoyl-ACP + Nicotinamide adenine dinucleotide phosphate  (cytosol)
   Genes: BE79_RS18495 or BE79_RS18840

55. 9-methyl-3-hydroxy-decanoyl-ACP hydro-lyase (3HAD9M10), EC 4.2.1.59
   9-methyl-3-hydroxy-decanoyl-ACP → 9-methyl-trans-dec-2-enoyl-ACP + Water  (cytosol)

56. 9-methyl-trans-dec-2-enoyl-ACPNAD+ oxidoreductase (A-specific) (EAR9M10x), EC 1.3.1.9
   9-methyl-trans-dec-2-enoyl-ACP + proton + Nicotinamide adenine dinucleotide - reduced → 9-methyl-decanoyl-ACP + Nicotinamide adenine dinucleotide  (cytosol)
   Genes: BE79_RS15325

57. 9-methyl-decanoyl-ACPmalonyl-[acyl-carrier-protein] C-acyltransferase (decarboxylating) (3OAS9M10), EC 2.3.1.41
   9-methyl-decanoyl-ACP + proton + Malonyl-[acyl-carrier protein] → 11-methyl-3-oxo-dodecanoyl-ACP + acyl carrier protein + Carbon dioxide  (cytosol)
   Genes: BE79_RS18505 and (BE79_RS18485 or BE79_RS18820)

58. 11-methyl-3-oxo-dodecanoyl-ACPNADP+ oxidoreductase (3OAR11M12), EC 1.1.1.100
   11-methyl-3-oxo-dodecanoyl-ACP + proton + Nicotinamide adenine dinucleotide phosphate - reduced ⇌ 11-methyl-3-hydroxy-dodecanoyl-ACP + Nicotinamide adenine dinucleotide phosphate  (cytosol)
   Genes: BE79_RS18840 or BE79_RS18495

59. 11-methyl-3-hydroxy-dodecanoyl-ACP hydro-lyase (3HAD11M12), EC 4.2.1.59
   11-methyl-3-hydroxy-dodecanoyl-ACP → 11-methyl-trans-dodec-2-enoyl-ACP + Water  (cytosol)

60. 11-methyl-trans-dodec-2-enoyl-ACPNAD+ oxidoreductase (A-specific) (EAR11M12x), EC 1.3.1.9
   11-methyl-trans-dodec-2-enoyl-ACP + proton + Nicotinamide adenine dinucleotide - reduced → 11-methyl-dodecanoyl-ACP + Nicotinamide adenine dinucleotide  (cytosol)
   Genes: BE79_RS15325

61. 4-methyl-3-oxo-hexanoyl-ACPmalonyl-[acyl-carrier-protein] C-acyltransferase (decarboxylating) (3OAS4M3O6), EC 2.3.1.41
   2-methylbutanoyl-ACP,2-methylbutyryl-ACP + proton + Malonyl-[acyl-carrier protein] → 4-methyl-3-oxo-hexanoyl-ACP + acyl carrier protein + Carbon dioxide  (cytosol)
   Genes: (BE79_RS18820 or BE79_RS18485) and BE79_RS18505

62. 4-methyl-3-oxo-hexanoyl-ACPNADP+ oxidoreductase (3OAR4M6), EC 1.1.1.100
   4-methyl-3-oxo-hexanoyl-ACP + proton + Nicotinamide adenine dinucleotide phosphate - reduced ⇌ 4-methyl-3-hydroxy-hexanoyl-ACP + Nicotinamide adenine dinucleotide phosphate  (cytosol)
   Genes: BE79_RS18840 or BE79_RS18495

63. 4-methyl-3-hydroxy-hexanoyl-ACP hydro-lyase (3HAD4M6), EC 4.2.1.59
   4-methyl-3-hydroxy-hexanoyl-ACP → 4-methyl-trans-hex-2-enoyl-ACP + Water  (cytosol)

64. 4-methyl-trans-hex-2-enoyl-ACPNAD+ oxidoreductase (A-specific) (EAR4M6x), EC 1.3.1.9
   4-methyl-trans-hex-2-enoyl-ACP + proton + Nicotinamide adenine dinucleotide - reduced → 4-methyl-hexanoyl-ACP + Nicotinamide adenine dinucleotide  (cytosol)
   Genes: BE79_RS15325

65. 4-methyl-hexanoyl-ACPmalonyl-[acyl-carrier-protein] C-acyltransferase (decarboxylating) (3OAS4M6), EC 2.3.1.41
   4-methyl-hexanoyl-ACP + proton + Malonyl-[acyl-carrier protein] → 6-methyl-3-oxo-octanoyl-ACP + acyl carrier protein + Carbon dioxide  (cytosol)
   Genes: (BE79_RS18820 or BE79_RS18485) and BE79_RS18505

66. 6-methyl-3-oxo-octanoyl-ACPNADP+ oxidoreductase (3OAR6M8), EC 1.1.1.100
   6-methyl-3-oxo-octanoyl-ACP + proton + Nicotinamide adenine dinucleotide phosphate - reduced ⇌ 6-methyl-3-hydroxy-octanoyl-ACP + Nicotinamide adenine dinucleotide phosphate  (cytosol)
   Genes: BE79_RS18495 or BE79_RS18840

67. 6-methyl-3-hydroxy-octanoyl-ACP hydro-lyase (3HAD6M8), EC 4.2.1.59
   6-methyl-3-hydroxy-octanoyl-ACP → 6-methyl-trans-oct-2-enoyl-ACP + Water  (cytosol)

68. 6-methyl-trans-oct-2-enoyl-ACPNAD+ oxidoreductase (A-specific) (EAR6M8x), EC 1.3.1.9
   6-methyl-trans-oct-2-enoyl-ACP + proton + Nicotinamide adenine dinucleotide - reduced → 6-methyl-octanoyl-ACP + Nicotinamide adenine dinucleotide  (cytosol)
   Genes: BE79_RS15325

69. 6-methyl-octanoyl-ACPmalonyl-[acyl-carrier-protein] C-acyltransferase (decarboxylating) (3OAS6M8), EC 2.3.1.41
   6-methyl-octanoyl-ACP + proton + Malonyl-[acyl-carrier protein] → 8-methyl-3-oxo-decanoyl-ACP + acyl carrier protein + Carbon dioxide  (cytosol)
   Genes: BE79_RS18505 and (BE79_RS18485 or BE79_RS18820)

70. 8-methyl-3-oxo-decanoyl-ACPNADP+ oxidoreductase (3OAR8M10), EC 1.1.1.100
   8-methyl-3-oxo-decanoyl-ACP + proton + Nicotinamide adenine dinucleotide phosphate - reduced ⇌ 8-methyl-3-hydroxy-decanoyl-ACP + Nicotinamide adenine dinucleotide phosphate  (cytosol)
   Genes: BE79_RS18840 or BE79_RS18495

71. 8-methyl-3-hydroxy-decanoyl-ACP hydro-lyase (3HAD8M10), EC 4.2.1.59
   8-methyl-3-hydroxy-decanoyl-ACP → 8-methyl-trans-dec-2-enoyl-ACP + Water  (cytosol)

72. 8-methyl-trans-dec-2-enoyl-ACPNAD+ oxidoreductase (A-specific) (EAR8M10x), EC 1.3.1.9
   8-methyl-trans-dec-2-enoyl-ACP + proton + Nicotinamide adenine dinucleotide - reduced → 8-methyl-decanoyl-ACP + Nicotinamide adenine dinucleotide  (cytosol)
   Genes: BE79_RS15325

73. 8-methyl-decanoyl-ACPmalonyl-[acyl-carrier-protein] C-acyltransferase (decarboxylating) (3OAS8M10), EC 2.3.1.41
   8-methyl-decanoyl-ACP + proton + Malonyl-[acyl-carrier protein] → 10-methyl-3-oxo-dodecanoyl-ACP + acyl carrier protein + Carbon dioxide  (cytosol)
   Genes: BE79_RS18505 and (BE79_RS18820 or BE79_RS18485)

74. 10-methyl-3-oxo-dodecanoyl-ACPNADP+ oxidoreductase (3OAR10M12), EC 1.1.1.100
   10-methyl-3-oxo-dodecanoyl-ACP + proton + Nicotinamide adenine dinucleotide phosphate - reduced ⇌ 10-methyl-3-hydroxy-dodecanoyl-ACP + Nicotinamide adenine dinucleotide phosphate  (cytosol)
   Genes: BE79_RS18840 or BE79_RS18495

75. 10-methyl-3-hydroxy-dodecanoyl-ACP hydro-lyase (3HAD10M12), EC 4.2.1.59
   10-methyl-3-hydroxy-dodecanoyl-ACP → 10-methyl-trans-dodec-2-enoyl-ACP + Water  (cytosol)

76. 10-methyl-trans-dodec-2-enoyl-ACPNAD+ oxidoreductase (A-specific) (EAR10M12x), EC 1.3.1.9
   10-methyl-trans-dodec-2-enoyl-ACP + proton + Nicotinamide adenine dinucleotide - reduced → 10-methyl-dodecanoyl-ACP + Nicotinamide adenine dinucleotide  (cytosol)
   Genes: BE79_RS15325

77. 4-methyl-pentanoyl-ACPmalonyl-[acyl-carrier-protein] C-acyltransferase (decarboxylating) (3OAS4M5), EC 2.3.1.41
   4-methyl-pentanoyl-ACP + proton + Malonyl-[acyl-carrier protein] → 6-methyl-3-oxo-heptanoyl-ACP + acyl carrier protein + Carbon dioxide  (cytosol)
   Genes: (BE79_RS18485 or BE79_RS18820) and BE79_RS18505

78. 6-methyl-3-oxo-heptanoyl-ACPNADP+ oxidoreductase (3OAR6M7), EC 1.1.1.100
   6-methyl-3-oxo-heptanoyl-ACP + proton + Nicotinamide adenine dinucleotide phosphate - reduced ⇌ 6-methyl-3-hydroxy-heptanoyl-ACP + Nicotinamide adenine dinucleotide phosphate  (cytosol)
   Genes: BE79_RS18495 or BE79_RS18840

79. 3-oxoacyl-[acyl-carrier-protein] synthase (n-C6:0) (3OAS60), EC 2.3.1.41
   Butyryl-ACP (n-C4:0ACP) + proton + Malonyl-[acyl-carrier protein] → 3-Oxohexanoyl-[acyl-carrier protein] + acyl carrier protein + Carbon dioxide  (cytosol)
   Genes: (BE79_RS18505 and (BE79_RS18820 or BE79_RS18485)) or BE79_RS10805

80. 3-oxoacyl-[acyl-carrier-protein] reductase (n-C6:0) (3OAR60), EC 1.1.1.100
   3-Oxohexanoyl-[acyl-carrier protein] + proton + Nicotinamide adenine dinucleotide phosphate - reduced ⇌ (R)-3-Hydroxyhexanoyl-[acyl-carrier protein] + Nicotinamide adenine dinucleotide phosphate  (cytosol)
   Genes: BE79_RS18840 or BE79_RS18495

81. 3-hydroxyacyl-[acyl-carrier-protein] dehydratase (n-C6:0) (3HAD60), EC 4.2.1.59
   (R)-3-Hydroxyhexanoyl-[acyl-carrier protein] → Water + trans-Hex-2-enoyl-[acyl-carrier protein]  (cytosol)

82. enoyl-[acyl-carrier-protein] reductase (NADH) (n-C6:0) (EAR60x), EC 1.3.1.9
   proton + Nicotinamide adenine dinucleotide - reduced + trans-Hex-2-enoyl-[acyl-carrier protein] → Hexanoyl-ACP (n-C6:0ACP) + Nicotinamide adenine dinucleotide  (cytosol)
   Genes: BE79_RS15325

83. 3-oxoacyl-[acyl-carrier-protein] synthase (n-C8:0) (3OAS80), EC 2.3.1.41
   proton + Hexanoyl-ACP (n-C6:0ACP) + Malonyl-[acyl-carrier protein] → 3-Oxooctanoyl-[acyl-carrier protein] + acyl carrier protein + Carbon dioxide  (cytosol)
   Genes: (BE79_RS18505 and (BE79_RS18485 or BE79_RS18820)) or BE79_RS10805

84. 3-oxoacyl-[acyl-carrier-protein] reductase (n-C8:0) (3OAR80), EC 1.1.1.100
   3-Oxooctanoyl-[acyl-carrier protein] + proton + Nicotinamide adenine dinucleotide phosphate - reduced ⇌ (R)-3-Hydroxyoctanoyl-[acyl-carrier protein] + Nicotinamide adenine dinucleotide phosphate  (cytosol)
   Genes: BE79_RS18840 or BE79_RS18495

85. 3-hydroxyacyl-[acyl-carrier-protein] dehydratase (n-C8:0) (3HAD80), EC 4.2.1.59
   (R)-3-Hydroxyoctanoyl-[acyl-carrier protein] → Water + trans-Oct-2-enoyl-[acyl-carrier protein]  (cytosol)

86. enoyl-[acyl-carrier-protein] reductase (NADH) (n-C8:0) (EAR80x), EC 1.3.1.9
   proton + Nicotinamide adenine dinucleotide - reduced + trans-Oct-2-enoyl-[acyl-carrier protein] → Nicotinamide adenine dinucleotide + Octanoyl-ACP (n-C8:0ACP)  (cytosol)
   Genes: BE79_RS15325

87. 6-methyl-heptanoyl-ACPmalonyl-[acyl-carrier-protein] C-acyltransferase (decarboxylating) (3OAS6M7), EC 2.3.1.41
   6-methyl-heptanoyl-ACP + proton + Malonyl-[acyl-carrier protein] → 8-methyl-3-oxo-nonanoyl-ACP + acyl carrier protein + Carbon dioxide  (cytosol)
   Genes: BE79_RS18505 and (BE79_RS18485 or BE79_RS18820)

88. 8-methyl-3-oxo-nonanoyl-ACPNADP+ oxidoreductase (3OAR8M9), EC 1.1.1.100
   8-methyl-3-oxo-nonanoyl-ACP + proton + Nicotinamide adenine dinucleotide phosphate - reduced ⇌ 8-methyl-3-hydroxy-nonanoyl-ACP + Nicotinamide adenine dinucleotide phosphate  (cytosol)
   Genes: BE79_RS18495 or BE79_RS18840

89. 8-methyl-nonanoyl-ACPmalonyl-[acyl-carrier-protein] C-acyltransferase (decarboxylating) (3OAS8M9), EC 2.3.1.41
   8-methyl-nonanoyl-ACP + proton + Malonyl-[acyl-carrier protein] → 10-methyl-3-oxo-undecanoyl-ACP + acyl carrier protein + Carbon dioxide  (cytosol)
   Genes: BE79_RS18505 and (BE79_RS18485 or BE79_RS18820)

90. 10-methyl-3-oxo-undecanoyl-ACPNADP+ oxidoreductase (3OAR10M11), EC 1.1.1.100
   10-methyl-3-oxo-undecanoyl-ACP + proton + Nicotinamide adenine dinucleotide phosphate - reduced ⇌ 10-methyl-3-hydroxy-undecanoyl-ACP + Nicotinamide adenine dinucleotide phosphate  (cytosol)
   Genes: BE79_RS18495 or BE79_RS18840

91. beta-ketoacyl-ACP synthase (KAS14), EC 2.3.1.41
   Acetyl-ACP + proton + Malonyl-[acyl-carrier protein] → acyl carrier protein + Acetoacetyl-ACP + Carbon dioxide  (cytosol)
   Genes: ((BE79_RS18820 or BE79_RS18485) and BE79_RS18505) or BE79_RS10805

92. 3-oxoacyl-[acyl-carrier-protein] reductase (n-C4:0) (3OAR40), EC 1.1.1.100
   Acetoacetyl-ACP + proton + Nicotinamide adenine dinucleotide phosphate - reduced ⇌ (3R)-3-Hydroxyacyl-[acyl-carrier protein] + Nicotinamide adenine dinucleotide phosphate  (cytosol)
   Genes: BE79_RS18495 or BE79_RS18840

93. 3-hydroxyacyl-[acyl-carrier-protein] dehydratase (n-C4:0) (3HAD40), EC 4.2.1.59
   (3R)-3-Hydroxyacyl-[acyl-carrier protein] → But-2-enoyl-[acyl-carrier protein] + Water  (cytosol)

94. enoyl-[acyl-carrier-protein] reductase (NADH) (n-C4:0) (EAR40x), EC 1.3.1.9
   But-2-enoyl-[acyl-carrier protein] + proton + Nicotinamide adenine dinucleotide - reduced → Butyryl-ACP (n-C4:0ACP) + Nicotinamide adenine dinucleotide  (cytosol)
   Genes: BE79_RS15325

95. 12-methyl-trans-tridec-2-enoyl-ACPNAD+ oxidoreductase (A-specific) (EAR12M13x), EC 1.3.1.9
   12-methyl-trans-tridec-2-enoyl-ACP + proton + Nicotinamide adenine dinucleotide - reduced → 12-methyl-tridecanoyl-ACP + Nicotinamide adenine dinucleotide  (cytosol)
   Genes: BE79_RS15325

96. 14-methyl-trans-pentadec-2-enoyl-ACPNAD+ oxidoreductase (A-specific) (EAR14M15x), EC 1.3.1.9
   14-methyl-trans-pentadec-2-enoyl-ACP + proton + Nicotinamide adenine dinucleotide - reduced → 14-methyl-pentadecanoyl-ACP + Nicotinamide adenine dinucleotide  (cytosol)
   Genes: BE79_RS15325

97. 4-methyl-trans-pent-2-enoyl-ACPNAD+ oxidoreductase (A-specific) (EAR4M5x), EC 1.3.1.9
   4-methyl-trans-pent-2-enoyl-ACP + proton + Nicotinamide adenine dinucleotide - reduced → 4-methyl-pentanoyl-ACP + Nicotinamide adenine dinucleotide  (cytosol)
   Genes: BE79_RS15325

98. 6-methyl-trans-hept-2-enoyl-ACPNAD+ oxidoreductase (A-specific) (EAR6M7x), EC 1.3.1.9
   6-methyl-trans-hept-2-enoyl-ACP + proton + Nicotinamide adenine dinucleotide - reduced → 6-methyl-heptanoyl-ACP + Nicotinamide adenine dinucleotide  (cytosol)
   Genes: BE79_RS15325

99. 8-methyl-trans-non-2-enoyl-ACPNAD+ oxidoreductase (A-specific) (EAR8M9x), EC 1.3.1.9
   8-methyl-trans-non-2-enoyl-ACP + proton + Nicotinamide adenine dinucleotide - reduced → 8-methyl-nonanoyl-ACP + Nicotinamide adenine dinucleotide  (cytosol)
   Genes: BE79_RS15325

100. 3-hydroxyacyl-CoA dehydratase (3-hydroxyisobutyryl-CoA) (ECOAH12), EC 4.2.1.17
   2-Methylprop-2-enoyl-CoA + Water → (S)-3-Hydroxyisobutyryl-CoA  (cytosol)
   Genes: BE79_RS10730 or BE79_RS03205

101. 2-Methylprop-2-enoyl-CoA (2-Methylbut-2-enoyl-CoA) (ECOAH9), EC 4.2.1.17
   2-methylcrotonoyl-CoA(4-) + Water ⇌ (2S,3S)-3-hydroxy-2-methylbutanoyl-CoA(4-)  (cytosol)
   Genes: BE79_RS10730 or BE79_RS03205

102. 3-hydroxyacyl-CoA dehydrogenase (2-Methylacetoacetyl-CoA) (HACD9), EC 1.1.1.35
   (2S,3S)-3-hydroxy-2-methylbutanoyl-CoA(4-) + Nicotinamide adenine dinucleotide ⇌ 2-methylacetoacetyl-CoA(4-) + proton + Nicotinamide adenine dinucleotide - reduced  (cytosol)
   Genes: ((BE79_RS10730 or BE79_RS03205) and unknown gene) or (BE79_RS10730 or BE79_RS03205)

103. Fatty-Acid- Coenzyme A Ligase (Tetradecanoate) (FACOAL140i), EC 6.2.1.3
   ATP + Coenzyme A + tetradecanoate (n-C14:0) → AMP + Diphosphate + Tetradecanoyl-CoA (n-C14:0CoA)  (cytosol)
   Genes: BE79_RS13805 or WP_032102015.1

104. C160 Fatty Acid Activation (FACOAL160i), EC 6.2.1.3
   ATP + Coenzyme A + Hexadecanoate (n-C16:0) → AMP + Palmitoyl-CoA (n-C16:0CoA) + Diphosphate  (cytosol)
   Genes: BE79_RS13805 or WP_032102015.1

105. Fatty-Acid- Coenzyme A Ligase (Hexadecenoate) (FACOAL161)
   ATP + Coenzyme A + Hexadecenoate (n-C16:1) ⇌ AMP + Hexadecenoyl-CoA (n-C16:1CoA) + Diphosphate  (cytosol)
   Genes: WP_032102015.1 or BE79_RS13805

106. C180 Fatty Acid Activation (FACOAL180i), EC 6.2.1.3
   ATP + Coenzyme A + octadecanoate (n-C18:0) → AMP + Diphosphate + Stearoyl-CoA (n-C18:0CoA)  (cytosol)
   Genes: WP_032102015.1 or BE79_RS13805

107. C181 Fatty Acid Activation (FACOAL181i), EC 6.2.1.3
   ATP + Coenzyme A + octadecenoate (n-C18:1) → AMP + Octadecenoyl-CoA (n-C18:1CoA) + Diphosphate  (cytosol)
   Genes: BE79_RS13805 or WP_032102015.1

108. fatty-acid--CoA ligase (ANTEISO15) (FACOALAI15), EC 6.2.1.3
   ATP + Coenzyme A + Fatty acid (Anteiso-C15:0) ⇌ fa4coa,Anteiso-C15:0 CoA Anteisopentadecanoyl-CoA + AMP + Diphosphate  (cytosol)
   Genes: WP_032102015.1 or BE79_RS13805

109. fatty-acid--CoA ligase (ANTEISO17) (FACOALAI17), EC 6.2.1.3
   ATP + Coenzyme A + Fatty acid (Anteiso-C17:0) ⇌ fa12coa,Anteiso-C17:0 CoA Anteisoheptadecanoyl-CoA + AMP + Diphosphate  (cytosol)
   Genes: WP_032102015.1 or BE79_RS13805

110. fatty-acid--CoA ligase (ISO14) (FACOALI14), EC 6.2.1.3
   ATP + Coenzyme A + Fatty acid (Iso-C14:0) ⇌ AMP + fa1coa,Iso-C14:0 CoA Isotetradecanoyl-CoA + Diphosphate  (cytosol)
   Genes: WP_032102015.1 or BE79_RS13805

111. fatty-acid--CoA ligase (ISO15) (FACOALI15), EC 6.2.1.3
   ATP + Coenzyme A + Fatty acid (Iso-C15:0) ⇌ AMP + fa3coa,Iso-C15:0 CoA Isopentadecanoyl-CoA + Diphosphate  (cytosol)
   Genes: BE79_RS13805 or WP_032102015.1

112. fatty-acid--CoA ligase (ISO16) (FACOALI16), EC 6.2.1.3
   ATP + Coenzyme A + Fatty acid (iso-C16:0) ⇌ AMP + fa6coa,Iso-C16:0 CoA Isohexadecanoyl-CoA + Diphosphate  (cytosol)
   Genes: WP_032102015.1 or BE79_RS13805

113. fatty-acid--CoA ligase (ISO17) (FACOALI17), EC 6.2.1.3
   ATP + Coenzyme A + Fatty acid (Iso-C17:0) ⇌ AMP + fa11coa, Iso-C17:0 CoA Isoheptadecanoyl-CoA + Diphosphate  (cytosol)
   Genes: BE79_RS13805 or WP_032102015.1

114. 3-hydroxyacyl-CoA dehydrogenase (acetoacetyl-CoA) (HACD1), EC 1.1.1.35
   Acetoacetyl-CoA + proton + Nicotinamide adenine dinucleotide - reduced ⇌ (S)-3-hydroxybutanoyl-CoA(4-) + Nicotinamide adenine dinucleotide  (cytosol)
   Genes: (unknown gene and (BE79_RS03205 or BE79_RS10730)) or (BE79_RS03205 or BE79_RS10730)

115. 3-hydroxyacyl-CoA dehydratase (3-hydroxybutanoyl-CoA) (ECOAH1), EC 4.2.1.17
   (S)-3-hydroxybutanoyl-CoA(4-) ⇌ crotonoyl-CoA(4-) + Water  (cytosol)
   Genes: BE79_RS03205 or BE79_RS10730

116. 3-hydroxyacyl-CoA dehydrogenase (3-oxohexanoyl-CoA) (HACD2), EC 1.1.1.35
   3-Oxohexanoyl-CoA + proton + Nicotinamide adenine dinucleotide - reduced ⇌ (S)-3-Hydroxyhexanoyl-CoA + Nicotinamide adenine dinucleotide  (cytosol)
   Genes: (unknown gene and (BE79_RS10730 or BE79_RS03205)) or (BE79_RS03205 or BE79_RS10730)

117. 3-hydroxyacyl-CoA dehydrogenase (3-oxooctanoyl-CoA) (HACD3), EC 1.1.1.35
   3-Oxooctanoyl-CoA + proton + Nicotinamide adenine dinucleotide - reduced ⇌ (S)-3-Hydroxyoctanoyl-CoA + Nicotinamide adenine dinucleotide  (cytosol)
   Genes: ((BE79_RS10730 or BE79_RS03205) and unknown gene) or (BE79_RS03205 or BE79_RS10730)

118. 3-hydroxyacyl-CoA dehydratase (3-hydroxyoctanoyl-CoA) (ECOAH3), EC 4.2.1.17
   (S)-3-Hydroxyoctanoyl-CoA ⇌ Water + trans-Oct-2-enoyl-CoA  (cytosol)
   Genes: BE79_RS03205 or BE79_RS10730

119. 3-hydroxyacyl-CoA dehydrogenase (3-oxodecanoyl-CoA) (HACD4), EC 1.1.1.35
   3-Oxodecanoyl-CoA + proton + Nicotinamide adenine dinucleotide - reduced ⇌ (S)-3-Hydroxydecanoyl-CoA + Nicotinamide adenine dinucleotide  (cytosol)
   Genes: (unknown gene and (BE79_RS03205 or BE79_RS10730)) or (BE79_RS10730 or BE79_RS03205)

120. 3-hydroxyacyl-CoA dehydratase (3-hydroxydecanoyl-CoA) (ECOAH4), EC 4.2.1.17
   (S)-3-Hydroxydecanoyl-CoA ⇌ trans-Dec-2-enoyl-CoA + Water  (cytosol)
   Genes: BE79_RS03205 or BE79_RS10730

121. 3-hydroxyacyl-CoA dehydrogenase (3-oxododecanoyl-CoA) (HACD5), EC 1.1.1.35
   3-Oxododecanoyl-CoA + proton + Nicotinamide adenine dinucleotide - reduced ⇌ (S)-3-Hydroxydodecanoyl-CoA + Nicotinamide adenine dinucleotide  (cytosol)
   Genes: (unknown gene and (BE79_RS10730 or BE79_RS03205)) or (BE79_RS10730 or BE79_RS03205)

122. 3-hydroxyacyl-CoA dehydratase (3-hydroxydodecanoyl-CoA) (ECOAH5), EC 4.2.1.17
   (S)-3-Hydroxydodecanoyl-CoA ⇌ trans-Dodec-2-enoyl-CoA + Water  (cytosol)
   Genes: BE79_RS03205 or BE79_RS10730

123. 3-hydroxyacyl-CoA dehydrogenase (3-oxotetradecanoyl-CoA) (HACD6), EC 1.1.1.35
   3-Oxotetradecanoyl-CoA + proton + Nicotinamide adenine dinucleotide - reduced ⇌ (S)-3-Hydroxytetradecanoyl-CoA + Nicotinamide adenine dinucleotide  (cytosol)
   Genes: ((BE79_RS10730 or BE79_RS03205) and unknown gene) or (BE79_RS10730 or BE79_RS03205)

124. 3-hydroxyacyl-CoA dehydratase (3-hydroxytetradecanoyl-CoA) (ECOAH6), EC 4.2.1.17
   (S)-3-Hydroxytetradecanoyl-CoA ⇌ Water + trans-Tetradec-2-enoyl-CoA  (cytosol)
   Genes: BE79_RS10730 or BE79_RS03205

125. 3-hydroxyacyl-CoA dehydrogenase (3-oxohexadecanoyl-CoA) (HACD7), EC 1.1.1.35
   3-oxopalmitoyl-CoA(4-) + proton + Nicotinamide adenine dinucleotide - reduced ⇌ (S)-3-Hydroxyhexadecanoyl-CoA + Nicotinamide adenine dinucleotide  (cytosol)
   Genes: (unknown gene and (BE79_RS03205 or BE79_RS10730)) or (BE79_RS03205 or BE79_RS10730)

126. 3-hydroxyacyl-CoA dehydratase (3-hydroxyhexadecanoyl-CoA) (ECOAH7), EC 4.2.1.17
   (S)-3-Hydroxyhexadecanoyl-CoA ⇌ Water + trans-Hexadec-2-enoyl-CoA  (cytosol)
   Genes: BE79_RS10730 or BE79_RS03205

127. 3-hydroxyadipyl-CoA dehydrogenase (NADH) (HADPCOADH3), EC 1.1.1.35
   (3S)-3-Hydroxyadipyl-CoA + Nicotinamide adenine dinucleotide → proton + Nicotinamide adenine dinucleotide - reduced + 3-Oxoadipyl-CoA  (cytosol)
   Genes: (unknown gene and (BE79_RS03205 or BE79_RS10730)) or (BE79_RS10730 or BE79_RS03205)

128. Palmitoyl Coenzyme A Hydrolase (RE0578C)
   docosanoylcoa + Water ⇌ Coenzyme A + Behenic acid + proton  (cytosol)
   Genes: BE79_RS11615 or BE79_RS23550

129. Palmitoyl Coenzyme A Hydrolase (RE0579C), EC 3.1.2.2
   Water + tetracosanoyl-CoA (n-C24:0CoA) ⇌ Coenzyme A + proton + lignocerate  (cytosol)
   Genes: BE79_RS23550 or BE79_RS11615

130. RE3237 (RE3237C)
   Water + nervonyl coenzyme A ⇌ Coenzyme A + proton + nervonate  (cytosol)
   Genes: BE79_RS23550 or BE79_RS11615

131. RE3238 (RE3238C)
   11-cis-eicosenoyl-CoA + Water ⇌ Eicosenoic acid + Coenzyme A + proton  (cytosol)
   Genes: BE79_RS23550 or BE79_RS11615

132. RE3239 (RE3239C)
   cis-13-docosenoyl-CoA + Water ⇌ Coenzyme A + docosenoic acid (C22:1) + proton  (cytosol)
   Genes: BE79_RS11615 or BE79_RS23550

Genes: BE79_RS18495, BE79_RS18840, BE79_RS18820, BE79_RS18485, BE79_RS18505, BE79_RS10805, BE79_RS15325, BE79_RS03205, BE79_RS10730, BE79_RS13805, WP_032102015.1, BE79_RS11615, BE79_RS23550